Path2Models BMID000000140950: Cysteine and methionine metabolism
Organism: Blastococcus saxobsidens (strain DD2)
25 reactions and 21 genes.
The model assigns no subsystems; reactions are grouped by the KEGG pathway of their KEGG reaction, so a group may be only a fragment of its pathway. Arrows are two-way because the pipeline did not curate directions.

1. L-serine hydro-lyase (adding homocysteine; L-cystathionine-forming) (MNXR1363_i), EC 4.2.1.22
   H2O + L-cystathionine dizwitterion <=> homocysteine zwitterion + L-serine  (intracellular)
   Genes: BLASA_4025
   KEGG R01290

2. 5-Methyltetrahydrofolate:L-homocysteine S-methyltransferase (MNXR3495_i), EC 2.1.1.13, 2.1.1.14
   L-methionine zwitterion + (6S)-5,6,7,8-tetrahydrofolate <=> homocysteine zwitterion + 5-methyltetrahydrofolate(2-)  (intracellular)
   Genes: BLASA_2688 or BLASA_2413 or BLASA_2610 or BLASA_4770
   KEGG R00946

3. L-cystathionine L-homocysteine-lyase (deaminating; pyruvate-forming) (MNXR1361_i), EC 4.4.1.8
   H2O + L-cystathionine dizwitterion <=> homocysteine zwitterion + NH4(+) + pyruvate  (intracellular)
   Genes: BLASA_2642
   KEGG R01286

4. 5-Methyltetrahydropteroyltri-L-glutamate:L-homocysteine S-methyltransferase (MNXR7613_i), EC 2.1.1.14
   homocysteine zwitterion + 5-methyltetrahydropteroyltri-L-glutamate(4-) <=> tetrahydropteroyltri-L-glutamate(4-) + L-methionine zwitterion  (intracellular)
   Genes: BLASA_2610 or BLASA_4770 or BLASA_2413 or BLASA_2688
   KEGG R04405

5. ATP:L-methionine S-adenosyltransferase (MNXR3487_i), EC 2.5.1.6
   H2O + ATP + L-methionine zwitterion <=> diphosphate(3-) + S-adenosyl-L-methionine + phosphate  (intracellular)
   Genes: BLASA_2372
   KEGG R00177

6. S-adenosyl-L-methionine carboxy-lyase [(5-deoxy-5-adenosyl)(3-aminopropyl)methylsulfonium-forming] (MNXR484_i), EC 4.1.1.50
   H(+) + S-adenosyl-L-methionine <=> CO(2) + S-adenosylmethioninaminium  (intracellular)
   Genes: BLASA_0333
   KEGG R00178

7. S-adenosylmethioninamine:putrescine 3-aminopropyltransferase (MNXR4892_i), EC 2.5.1.16
   H(+) + spermidine(3+) + 5'-S-methyl-5'-thioadenosine <=> putrescine + S-adenosylmethioninaminium  (intracellular)
   Genes: BLASA_2923
   KEGG R01920

8. S-adenosylmethioninamine:spermidine 3-aminopropyltransferase (MNXR4895_i), EC 2.5.1.16, 2.5.1.22
   H(+) + 5'-S-methyl-5'-thioadenosine + spermine(4+) <=> spermidine(3+) + S-adenosylmethioninaminium  (intracellular)
   Genes: BLASA_2923
   KEGG R02869

9. S-Adenosyl-L-methionine:DNA (cytosine-5-)-methyltransferase (MNXR59724_i), EC 2.1.1.37
   H(+) + a DNA 5-methylcytosine + S-adenosyl-L-homocysteine <=> DNA-Cytosines + S-adenosyl-L-methionine  (intracellular)
   Genes: BLASA_3508
   KEGG R04858

10. S-Adenosyl-L-methionine:L-homocysteine S-methyltransferase (MNXR2929_i), EC 2.1.1.-, 2.1.1.10
   H(+) + S-adenosyl-L-homocysteine + L-methionine zwitterion <=> homocysteine zwitterion + S-adenosyl-L-methionine  (intracellular)
   Genes: BLASA_2413 or BLASA_2610 or BLASA_2688 or BLASA_4770
   KEGG R00650

11. S-Adenosyl-L-homocysteine hydrolase (MNXR578_i), EC 3.3.1.1
   S-adenosyl-L-homocysteine + H2O <=> homocysteine zwitterion + adenosine  (intracellular)
   Genes: BLASA_4105
   KEGG R00192

12. O-acetyl-L-homoserine:hydrogen sulfide S-(3-amino-3-carboxypropyl)transferase (MNXR30666_i), EC 2.5.1.49, 4.2.99.10, 4.2.99.8
   O-acetyl-L-homoserine zwitterion + hydrogen sulfide <=> homocysteine zwitterion + acetate  (intracellular)
   Genes: BLASA_4766
   KEGG R01287

13. O3-acetyl-L-serine:hydrogen-sulfide 2-amino-2-carboxyethyltransferase (MNXR30965_i), EC 2.5.1.47, 2.5.1.49, 2.5.1.65, 4.2.99.8
   acetate + L-cysteine zwitterion <=> O-acetyl-L-serine zwitterion + hydrogen sulfide  (intracellular)
   Genes: BLASA_1168 or BLASA_3876
   KEGG R00897

14. acetyl-CoA:L-serine O-acetyltransferase (MNXR4808_i), EC 2.3.1.30
   CoA + O-acetyl-L-serine zwitterion <=> acetyl-CoA(4-) + L-serine  (intracellular)
   Genes: BLASA_0417
   KEGG R00586

15. Acetyl-CoA:L-homoserine O-acetyltransferase (MNXR3046_i), EC 2.3.1.31
   CoA + O-acetyl-L-homoserine zwitterion <=> acetyl-CoA(4-) + L-homoserine zwitterion  (intracellular)
   Genes: BLASA_4767
   KEGG R01776

16. L-Homoserine:NAD+ oxidoreductase (MNXR3044_i), EC 1.1.1.3
   H(+) + NADH(2-) + L-aspartate 4-semialdehyde <=> L-homoserine zwitterion + NAD(+)  (intracellular)
   Genes: BLASA_3936
   KEGG R01773

17. L-homoserine:NADP+ oxidoreductase (MNXR3045_i), EC 1.1.1.3
   H(+) + L-aspartate 4-semialdehyde + NADPH <=> L-homoserine zwitterion + NADP(+)  (intracellular)
   Genes: BLASA_3936
   KEGG R01775

18. L-Aspartate-4-semialdehyde:NADP+ oxidoreductase (phosphorylating) (MNXR832_i), EC 1.2.1.11
   H(+) + 4-phosphonato-L-aspartic acid(2-) + NADPH <=> L-aspartate 4-semialdehyde + NADP(+) + phosphate  (intracellular)
   Genes: BLASA_0505
   KEGG R02291

19. O3-Acetyl-L-serine acetate-lyase (adding hydrogen sulfide) (MNXR1354_i), EC 2.5.1.47, 2.5.1.48
   H(+) + S-sulfo-L-cysteine + acetate <=> trioxidosulfanidosulfate(1-) + O-acetyl-L-serine zwitterion  (intracellular)
   Genes: BLASA_1168
   KEGG R03132

20. 3-Mercaptopyruvate:cyanide sulfurtransferase (MNXR5885_i), EC 2.8.1.2
   pyruvate + trioxidosulfanidosulfate(1-) <=> 3-mercaptopyruvate + HSO(3)(-)  (intracellular)
   Genes: BLASA_1906 or BLASA_4528
   KEGG R03105

21. O-acetyl-L-homoserine acetate-lyase (L-homocysteine forming) (MNXR14935_i), EC 2.5.1.49
   H(+) + thioredoxin + trioxidosulfanidosulfate(1-) + O-acetyl-L-homoserine zwitterion <=> homocysteine zwitterion + thioredoxin disulfide + acetate + HSO(3)(-)  (intracellular)
   Genes: BLASA_4766
   KEGG R02026

22. Trimethylaminoacetate:L-homosysteine S-methyltransferase (MNXR949_i), EC 2.1.1.5
   homocysteine zwitterion + betaine <=> N,N-dimethylglycine zwitterion + L-methionine zwitterion  (intracellular)
   Genes: BLASA_2413 or BLASA_2610 or BLASA_2688 or BLASA_4770
   KEGG R02821

23. L-Cysteine hydrogen-sulfide-lyase (deaminating; pyruvate-forming) (MNXR32753_i), EC 4.1.99.1, 4.4.1.1, 4.4.1.8
   H2O + L-cysteine zwitterion <=> H(+) + NH4(+) + pyruvate + hydrogen sulfide  (intracellular)
   Genes: BLASA_2642
   KEGG R00782

24. L-Cystine L-Cysteine-lyase (deaminating) (MNXR1351_i), EC 4.4.1.1, 4.4.1.8
   H2O + L-cystine zwitterion <=> NH4(+) + pyruvate + 3-disulfanyl-L-alanine zwitterion  (intracellular)
   Genes: BLASA_2642
   KEGG R02408

25. ATP:L-aspartate 4-phosphotransferase (MNXR861_i), EC 2.7.2.4
   ATP + L-aspartate(1-) <=> 4-phosphonato-L-aspartic acid(2-) + ADP  (intracellular)
   Genes: BLASA_0504
   KEGG R00480

Genes: BLASA_4025, BLASA_0504, BLASA_0505, BLASA_3936, BLASA_2923, BLASA_0333, BLASA_2688, BLASA_2413, BLASA_2610, BLASA_4770, BLASA_2642, BLASA_2372, BLASA_4105, BLASA_3508, BLASA_1168, BLASA_3876, BLASA_0417, BLASA_1906, BLASA_4528, BLASA_4767, BLASA_4766